Glycerophospholipid metabolism - Pseudomonas aeruginosa NCGM2.S1
KEGG pathway pnc00564
Organism: Pseudomonas aeruginosa NCGM2.S1 (Prokaryotes > Bacteria > other Gammaproteobacteria > Pseudomonas)
Derived from the reference map by orthology, which does not show that the pathway is active here.
Class: Metabolism > Lipid metabolism

Phosphatidylethanolamine (PE) biosynthesis, PA => PS => PE (module M00093, complete in this genome)
1) Phosphatidate => CDP-diacylglycerol. CTP + Phosphatidate <=> Diphosphate + CDP-diacylglycerol (R01799, EC 2.7.7.41). Catalysed by phosphatidate cytidylyltransferase: cdsA (NCGM2_3544), cdsA (NCGM2_4782).
2) CDP-diacylglycerol => Phosphatidylserine. CDP-diacylglycerol + L-Serine <=> CMP + Phosphatidylserine (R01800, EC 2.7.8.8). Catalysed by CDP-diacylglycerol---serine O-phosphatidyltransferase: pssA (NCGM2_0886).
3) Phosphatidylserine => Phosphatidylethanolamine. Phosphatidylserine <=> Phosphatidylethanolamine + CO2 (R02055, EC 4.1.1.65). Catalysed by phosphatidylserine decarboxylase: psd (NCGM2_0563).

Further reactions
1,2-Diacyl-sn-glycerol => Phosphatidate. ATP + 1,2-Diacyl-sn-glycerol <=> ADP + Phosphatidate (R02240, EC 2.7.1.107). Catalysed by diacylglycerol kinase (ATP): dgkA (NCGM2_4734).
Phosphatidylcholine => Choline phosphate + 1,2-Diacyl-sn-glycerol. Phosphatidylcholine + H2O <=> 1,2-Diacyl-sn-glycerol + Choline phosphate (R01312, EC 3.1.4.3). Catalysed by phospholipase C: plcH (NCGM2_1618), plcN (NCGM2_4449).
sn-Glycero-3-phosphocholine => sn-Glycerol 3-phosphate + Choline. sn-Glycero-3-phosphocholine + H2O <=> Choline + sn-Glycerol 3-phosphate (R01030, EC 3.1.4.46). Catalysed by glycerophosphoryl diester phosphodiesterase: NCGM2_3361, ugpQ (NCGM2_4105), glpQ (NCGM2_5855).
sn-Glycerol 3-phosphate <=> Glycerone phosphate. sn-Glycerol 3-phosphate + NAD+ <=> Glycerone phosphate + NADH + H+ (R00842, EC 1.1.1.94). Catalysed by glycerol-3-phosphate dehydrogenase (NAD(P)+): gpsA (NCGM2_2505).
1-Acyl-sn-glycerol 3-phosphate => Phosphatidate. Phosphatidate + CoA <=> 1-Acyl-sn-glycerol 3-phosphate + Acyl-CoA (R02241, EC 2.3.1.51). Catalysed by 1-acyl-sn-glycerol-3-phosphate acyltransferase: NCGM2_0005.
sn-Glycerol 3-phosphate <=> Glycerone phosphate. sn-Glycerol 3-phosphate + NADP+ <=> Glycerone phosphate + NADPH + H+ (R00844, EC 1.1.1.94). Catalysed by glycerol-3-phosphate dehydrogenase (NAD(P)+): gpsA.
sn-Glycerol 3-phosphate <=> Glycerone phosphate. sn-Glycerol 3-phosphate + FAD <=> Glycerone phosphate + FADH2 (R00848, EC 1.1.5.3). Catalysed by glycerol-3-phosphate dehydrogenase: NCGM2_2374, glpD2 (NCGM2_4142), glpD (NCGM2_4714).
sn-Glycerol 3-phosphate => 1-Acyl-sn-glycerol 3-phosphate. sn-Glycerol 3-phosphate + Acyl-CoA <=> 1-Acyl-sn-glycerol 3-phosphate + CoA (R00851, EC 2.3.1.15). Catalysed by glycerol-3-phosphate O-acyltransferase: plsB (NCGM2_4804).
sn-Glycerol 3-phosphate => 1-Acyl-sn-glycerol 3-phosphate. Acyl phosphate + sn-Glycerol 3-phosphate <=> 1-Acyl-sn-glycerol 3-phosphate + Orthophosphate (R12241, EC 2.3.1.275). Catalysed by acyl phosphate:glycerol-3-phosphate acyltransferase: NCGM2_5606.
Phosphatidylethanolamine => Ethanolamine phosphate + 1,2-Diacyl-sn-glycerol. Phosphatidylethanolamine + H2O <=> 1,2-Diacyl-sn-glycerol + Ethanolamine phosphate (R02052, EC 3.1.4.3). Catalysed by phospholipase C: plcH, plcN.
Ethanolamine <=> Acetaldehyde. Ethanolamine <=> Acetaldehyde + Ammonia (R00749, EC 4.3.1.7). Catalysed by ethanolamine ammonia-lyase large subunit: eutB (NCGM2_5223); ethanolamine ammonia-lyase small subunit: eutC (NCGM2_5224).
sn-Glycero-3-phosphoethanolamine => Ethanolamine + sn-Glycerol 3-phosphate. sn-Glycero-3-phosphoethanolamine + H2O <=> Ethanolamine + sn-Glycerol 3-phosphate (R01470, EC 3.1.4.46). Catalysed by glycerophosphoryl diester phosphodiesterase: NCGM2_3361, ugpQ, glpQ.
CDP-diacylglycerol => Phosphatidylglycerophosphate. CDP-diacylglycerol + sn-Glycerol 3-phosphate <=> CMP + Phosphatidylglycerophosphate (R01801, EC 2.7.8.5). Catalysed by CDP-diacylglycerol---glycerol-3-phosphate 3-phosphatidyltransferase: pgsA (NCGM2_3599).
Phosphatidylglycerophosphate => Phosphatidylglycerol. Phosphatidylglycerophosphate + H2O <=> Phosphatidylglycerol + Orthophosphate (R02029, EC 3.1.3.27). Catalysed by phosphatidylglycerophosphatase A: pgpA (NCGM2_5250).
Phosphatidylglycerol => 1,2-Diacyl-sn-glycerol + 1,2-Diacyl-sn-glycerol. Phosphatidylglycerol + H2O <=> 1,2-Diacyl-sn-glycerol + sn-Glycerol 3-phosphate (R02027, EC 3.1.4.3). Catalysed by phospholipase C: plcH, plcN.
Phosphatidylglycerol => Cardiolipin. 2 Phosphatidylglycerol <=> Cardiolipin + Glycerol (R07390, EC 2.7.8.-). Catalysed by cardiolipin synthase A/B: NCGM2_1265, ybhO (NCGM2_3138), cls (NCGM2_6167).
Phosphatidylglycerol => Cardiolipin. Phosphatidylglycerol + Phosphatidylethanolamine <=> Cardiolipin + Ethanolamine (R11062, EC 2.7.8.-). Catalysed by cardiolipin synthase C: NCGM2_6074.
CDP-diacylglycerol => Phosphatidylcholine. CDP-diacylglycerol + Choline <=> CMP + Phosphatidylcholine (R05794, EC 2.7.8.24). Catalysed by phosphatidylcholine synthase: pcs (NCGM2_5046).

Other genes on the map
pchP (NCGM2_6057): phosphorylcholine phosphatase [K21830; EC 3.1.3.75]

Modules complete in this genome
Phosphatidylethanolamine (PE) biosynthesis, PA => PS => PE (M00093)
